Peptidoglycan biosynthesis in Lactiplantibacillus plantarum
Subsystem of Lactobacillus plantarum strain TMW 1.277 (Tjmoutinho/Lactobacillus), a genome-scale metabolic model of Lactiplantibacillus plantarum. It holds 7 reactions and 5 genes.
The model file names no subsystems; reactions are grouped by the subsystem or pathway that their identifiers have in BiGG, VMH, KEGG or MetaCyc, so a group may be only a fragment of its pathway.

1. UDP-N-acetylmuramoyl-L-alanyl-D-glutamate:L-lysine gamma-ligase (ADP-forming), EC 6.3.2.7
   ATP + L-Lysine + UDP-N-acetylmuramoyl-L-alanyl-D-glutamate ⇌ ADP + Phosphate + H+ + UDP-N-acetylmuramoyl-L-alanyl-D-glutamyl-L-lysine  (cytosol)
   Genes: 1590_._470_._peg_._1303

2. Undecaprenyl-diphosphate phosphohydrolase, EC 3.6.1.27
   H2O + Bactoprenyl diphosphate → Phosphate + 2 H+ + Undecaprenylphosphate  (cytosol)
   Genes: 1590_._470_._peg_._2864

3. UDPMurAc(oyl-L-Ala-D-gamma-Glu-L-Lys-D-Ala-D-Ala):undecaprenyl-phosphate phospho-N-acetylmuramoyl-pentapeptide-transferase, EC 2.7.8.13
   Undecaprenylphosphate + UDPMurAc(oyl-L-Ala-D-gamma-Glu-L-Lys-D-Ala-D-Ala) ⇌ UMP + MurAc(oyl-L-Ala-D-gamma-Glu-L-Lys-D-Ala-D-Ala)-diphospho- undecaprenol  (cytosol)
   Genes: 1590_._470_._peg_._1824

4. UDP-N-acetylmuramoyl-L-alanyl-gamma-D-glutamyl-meso-2,6-diaminopimeloyl-D-alanyl-D-alanine:undecaprenyl-phosphate phospho-N-acetylmuramoyl-pentapeptide-transferase, EC 2.7.8.13
   Undecaprenylphosphate + UDP-N-acetylmuramoyl-L-alanyl-D-glutamyl-6-carboxy-L-lysyl-D-alanyl- D-alanine ⇌ UMP + Undecaprenyl-diphospho-N-acetylmuramoyl-L-alanyl-D-glutamyl-meso-2-6-diaminopimeloyl-D-alanyl-D-alanine  (cytosol)
   Genes: 1590_._470_._peg_._1824

5. UDP-N-acetyl-D-glucosamine:undecaprenyl-diphospho-N-acetylmuramoyl-L-alanyl-gamma-D-glutamyl-meso-2,6-diaminopimeloyl-D-alanyl-D-alanine 4-beta-N-acetylglucosaminlytransferase, EC 2.4.1.227
   UDP-N-acetylglucosamine + Undecaprenyl-diphospho-N-acetylmuramoyl-L-alanyl-D-glutamyl-meso-2-6-diaminopimeloyl-D-alanyl-D-alanine ⇌ UDP + Undecaprenyl-diphospho-N-acetylmuramoyl--N-acetylglucosamine-L-ala-D-glu-meso-2-6-diaminopimeloyl-D-ala-D-ala  (cytosol)
   Genes: 1590_._470_._peg_._1822

6. UDP-N-acetyl-D-glucosamine:N-acetyl-alpha-D-muramyl(oyl-L-Ala-gamma-D-Glu-L-Lys-D-Ala-D-Ala)-diphosphoundecaprenol 4-beta-N-acetylglucosaminlytransferase, EC 2.4.1.227
   UDP-N-acetylglucosamine + MurAc(oyl-L-Ala-D-gamma-Glu-L-Lys-D-Ala-D-Ala)-diphospho- undecaprenol ⇌ UDP + Undecaprenyl-diphospho-N-acetylmuramoyl-(N-acetylglucosamine)-L-alanyl-gamma-D-glutamyl-L-lysyl-D-alanyl-D-alanine  (cytosol)
   Genes: 1590_._470_._peg_._1822

7. Undecaprenyl-diphospho-N-acetylmuramoyl-(N-acetylglucosamine)-L-alanyl-gamma-D-glutamyl-L-lysyl-D-alanyl-D-alanine:ammonia ligase (ADP-forming), EC 6.3.5.-
   ATP + NH3 + Undecaprenyl-diphospho-N-acetylmuramoyl-(N-acetylglucosamine)-L-alanyl-gamma-D-glutamyl-L-lysyl-D-alanyl-D-alanine → ADP + Phosphate + H+ + Undecaprenyl-diphospho-N-acetylmuramoyl-(N-acetylglucosamine)-L-alanyl-D-isoglutaminyl-L-lysyl-D-alanyl-D-alanine  (cytosol)
   Genes: 1590_._470_._peg_._1313